One subsystem of AGORA2 Bacillus cereus BAG4O 1, a genome-scale metabolic model of Bacillus cereus BAG4O 1, version 2.01: 3 reactions and 32 genes.

1. Glycodeoxycholate hydrolysis by bile salt hydrolase (EC 3.5.1.24)
   Glycodeoxycholic Acid + H2O => deoxycholic acid + Glycine + H+  (extracellular space)
   Genes: WP_002099019.1 or WP_001240655.1 or WP_043328658.1 or IE7_RS03930 or WP_000135283.1 or IE7_RS27400 or WP_000405788.1 or WP_000499468.1 or IE7_RS17730 or WP_001007307.1 or IE7_RS03855 or WP_000874057.1 or IE7_RS27800 or WP_001181400.1 or IE7_RS12420 or IE7_RS11650 or IE7_RS01830 or IE7_RS10070 or IE7_RS27805 or WP_000404192.1 or IE7_RS22960 or WP_000726529.1 or IE7_RS25345 or WP_000057447.1 or IE7_RS10820 or WP_000753401.1 or IE7_RS15545 or IE7_RS25530 or WP_000822365.1 or WP_000540659.1

2. rxn03289
   3alpha,7alpha,12alpha,24-Tetrahydroxy-5beta-cholestanoyl-CoA + NAD+ <=> 3alpha,7alpha,12alpha-trihydroxy-24-oxo-5beta-cholestan-26-oyl-CoA(4-) + H+ + NADH  (cytosol)
   Genes: WP_000486368.1 or IE7_RS24555

3. Taurodeoxycholate hydrolysis by bile salt hydrolase (EC 3.5.1.24)
   H2O + Taurodeoxycholic acid => deoxycholic acid + Taurine  (extracellular space)
   Genes: IE7_RS10070 or IE7_RS01830 or IE7_RS12420 or IE7_RS11650 or WP_001181400.1 or IE7_RS27800 or IE7_RS03855 or WP_000874057.1 or WP_001007307.1 or IE7_RS17730 or WP_000405788.1 or WP_000499468.1 or IE7_RS27400 or WP_000135283.1 or IE7_RS03930 or WP_002099019.1 or WP_043328658.1 or WP_001240655.1 or WP_000540659.1 or WP_000822365.1 or IE7_RS25530 or IE7_RS15545 or WP_000753401.1 or IE7_RS10820 or WP_000057447.1 or IE7_RS25345 or WP_000726529.1 or WP_000404192.1 or IE7_RS27805 or IE7_RS22960

Subsystem: Bile acid metabolism